Pathway: Other glycan degradation - Alteromonas mediterranea U7
KEGG pathway amae00511
Organism: Alteromonas mediterranea U7 (Prokaryotes > Bacteria > other Gammaproteobacteria > Alteromonas)
The steps and any description are KEGG's general ones. This genome's genes are matched to them by orthology.
Class: Metabolism > Glycan biosynthesis and metabolism

[Genes]
* lacZ (I876_01230): beta-D-galactosidase [K01190; EC 3.2.1.23]
* I876_15670: glycoside hydrolase [K01190; EC 3.2.1.23]
* I876_01045: beta-galactosidase [K01190; EC 3.2.1.23]
